One subsystem of Model Exported from COBRA Toolbox (hongzhonglu/yeast_GEM_multi_omics_analysis), a genome-scale metabolic model of Saccharomyces cerevisiae S288C: 12 reactions and 11 genes.

reaction | equation | compartment | EC | gene rule | PMID
aldehyde dehydrogenase (indole-3-acetaldehyde, NAD) | H2O + indol-3-ylacetaldehyde + NAD -> 2 H+ + indole-3-acetate + NADH | cytoplasm | - | ALD4 | -
aldehyde dehydrogenase (indole-3-acetaldehyde, NADP) | H2O + indol-3-ylacetaldehyde + NADP(+) -> 2 H+ + indole-3-acetate + NADPH | cytoplasm | - | ALD5 or ALD4 | -
indole-3-pyruvate decarboxylase | H+ + indole-3-pyruvate -> CO2 + indol-3-ylacetaldehyde | cytoplasm | - | PDC6 or PDC1 or PDC5 | -
aldehyde dehydrogenase (indole-3-acetaldehyde, NADP) | H2O + indol-3-ylacetaldehyde + NADP(+) -> 2 H+ + indole-3-acetate + NADPH | cytoplasm | - | ALD6 | -
L-tryptophan:oxygen 2,3-oxidoreductase (decyclizing) | L-tryptophan + oxygen -> N-formyl-L-kynurenine | cytoplasm | - | BNA2 | -
N-formyl-L-kynurenine amidohydrolase | H2O + N-formyl-L-kynurenine -> formate + H+ + L-kynurenine | cytoplasm | - | BNA7 | -
kynureninase | H2O + L-kynurenine -> anthranilate + H+ + L-alanine | cytoplasm | - | BNA5 | -
kynurenine 3-monooxygenase | H+ + L-kynurenine + NADPH + oxygen -> 3-hydroxy-L-kynurenine + H2O + NADP(+) | cytoplasm | - | BNA4 | -
3-hydroxy-L-kynurenine hydrolase | 3-hydroxy-L-kynurenine + H2O -> 3-hydroxyanthranilate + H+ + L-alanine | cytoplasm | - | BNA5 | -
3-hydroxyanthranilate 3,4-dioxygenase | 3-hydroxyanthranilate + oxygen -> 2-amino-3-carboxymuconate-6-semialdehyde | cytoplasm | - | BNA1 | -
spontaneous 2-amino-3-carboxymuconate-6-semialdehyde to quinolinate | 2-amino-3-carboxymuconate-6-semialdehyde -> H+ + H2O + quinolinate | cytoplasm | - | - | -
spontaneous kynurenic acid to quinaldic acid | 2 H+ + NADPH + kynurenic acid -> H2O + NADP(+) + quinaldic acid | cytoplasm | - | - | -

Subsystem: Tryptophan metabolism